Naphthalene degradation in Desulfocapsa sulfexigens (strain DSM 10523 / SB164P1)
Subsystem of Path2Models BMID000000142358, a genome-scale metabolic model of Desulfocapsa sulfexigens (strain DSM 10523 / SB164P1). It holds 2 reactions and 1 gene.
The model assigns no subsystems; reactions are grouped by the KEGG pathway of their KEGG reaction, so a group may be only a fragment of its pathway. Arrows are two-way because the pipeline did not curate directions.

1. 1-hydroxymethylnaphthalene:NAD+ oxidoreductase (MNXR16994_i), EC 1.1.1.1
   H(+) + NADH(2-) + 1-naphthaldehyde <=> (1-naphthyl)methanol + NAD(+)  (intracellular)
   Genes: UWK_01179

2. (2-naphthyl)methanol:NAD+ oxidoreductase (MNXR12173_i), EC 1.1.1.1, 1.1.1.90
   H(+) + NADH(2-) + 2-naphthaldehyde <=> (2-naphthyl)methanol + NAD(+)  (intracellular)
   Genes: UWK_01179